One subsystem of SRR9220358.asm1 (Gibbons-Lab/2021_microbiome_course_data), a genome-scale metabolic model of an organism or community that the file does not name: 3 reactions and 5 genes.
The model file names no subsystems; reactions are grouped by the subsystem or pathway that their identifiers have in BiGG, VMH, KEGG or MetaCyc, so a group may be only a fragment of its pathway.

- Formate + NADP+ -> CO2 + NADPH in the cytosol. FORMATE-DEHYDROGENASE-NADP+-RXN, encoded by k141_76_15 or k141_79_47.
- 4.5 H+ [cytosol] + NADH [cytosol] + Ubiquinone-8 [cytosol] -> 3.5 H+ [extracellular space] + NAD+ [cytosol] + Ubiquinol-8 [cytosol]. NADH dehydrogenase (ubiquinone-8 & 3.5 protons) (EC 1.6.5.3), encoded by k141_53_49.
- H+ + NADPH + Succinyl-CoA <-> CoA + NADP+ + Succinic semialdehyde in the cytosol. Succinyl-coA reductase (NADPH) (EC 1.2.1.76), encoded by k141_68_313 or k141_76_253.

Genes: k141_76_15, k141_79_47, k141_53_49, k141_68_313, k141_76_253

Subsystem: Oxidoreduction of electron transfer metabolites